Roseburia inulinivorans DSM 16841 (cgj-tang/MAMBO_MCMC_run): Cell wall biosynthesis
Organism: Roseburia inulinivorans DSM 16841
20 reactions and 9 genes.
The model file names no subsystems; reactions are grouped by the subsystem or pathway that their identifiers have in BiGG, VMH, KEGG or MetaCyc, so a group may be only a fragment of its pathway.

reaction | equation | compartment | EC | gene rule | PMID
Hexadecanoyl(palmitoyl)-glycerol-3-phosphate O-acyltransferase | Glycerol 3-phosphate + fa6coa,Iso-C16:0 CoA Isohexadecanoyl-CoA ⇌ 1-hexadecanoyl-sn-glycerol 3-phosphate + Coenzyme A | cytosol | - | (0000000.0.peg.1909 and 0000000.0.peg.43) or (0000000.0.peg.43 and 0000000.0.peg.77) | -
isoheptadecanoyl-UDP-glucosyltransferase (monoglucosyl) | 1,2-Diisoheptadecanoyl-sn-glycerol + UDPglucose ⇌ proton + Monoglucosyl-1,2 diisoheptadecanoylglycerol + UDP | cytosol | - | 0000000.0.peg.1908 | -
isoheptadecanoyl-UDP-glucosyltransferase (diglucosyl) | Monoglucosyl-1,2 diisoheptadecanoylglycerol + UDPglucose ⇌ Diglucosyl-1,2 diisoheptadecanoylglycerol + proton + UDP | cytosol | - | 0000000.0.peg.1908 | -
isopentadecanoyl-UDP-glucosyltransferase (monoglucosyl) | 1,2-Diisopentadecanoyl-sn-glycerol + UDPglucose ⇌ proton + Monoglucosyl-1,2 diisopentadecanoylglycerol + UDP | cytosol | - | 0000000.0.peg.1908 | -
isopentadecanoyl-UDP-glucosyltransferase (diglucosyl) | Monoglucosyl-1,2 diisopentadecanoylglycerol + UDPglucose ⇌ Diglucosyl-1,2 diisopentadecanoylglycerol + proton + UDP | cytosol | - | 0000000.0.peg.1908 | -
isotetradecanoyl-UDP-glucosyltransferase (monoglucosyl) | 1,2-Diisotetradecanoyl-sn-glycerol + UDPglucose ⇌ proton + Monoglucosyl-1,2 diisotetradecanoylglycerol + UDP | cytosol | - | 0000000.0.peg.1908 | -
isotetradecanoyl-UDP-glucosyltransferase (diglucosyl) | Monoglucosyl-1,2 diisotetradecanoylglycerol + UDPglucose ⇌ Diglucosyl-1,2 diisotetradecanoylglycerol + proton + UDP | cytosol | - | 0000000.0.peg.1908 | -
isohexadecanoyl-UDP-glucosyltransferase (monoglucosyl) | 1,2-Diisohexadecanoyl-sn-glycerol + UDPglucose ⇌ proton + Monoglucosyl-1,2 diisohexadecanoylglycerol + UDP | cytosol | - | 0000000.0.peg.1908 | -
isohexadecanoyl-UDP-glucosyltransferase (diglucosyl) | Monoglucosyl-1,2 diisohexadecanoylglycerol + UDPglucose ⇌ Diglucosyl-1,2 diisohexadecanoylglycerol + proton + UDP | cytosol | - | 0000000.0.peg.1908 | -
Myristoyl-UDP-glucosyltransferase monoglucosyl | 1,2-Diacyl-sn-glycerol (ditetradecanoyl, n-C14:0) + UDPglucose ⇌ proton + Monoglucosyl-1,2 dimyristoylglycerol + UDP | cytosol | - | 0000000.0.peg.1908 | -
Myristoyl-UDP-glucosyltransferase diglucosyl | Monoglucosyl-1,2 dimyristoylglycerol + UDPglucose ⇌ Diglucosyl-1,2 dimyristoylglycerol + proton + UDP | cytosol | - | 0000000.0.peg.1908 | -
Peptidoglycan subunit synthesis | Peptidoglycan polymer (n-1 subunits) + proton + Undecaprenyl-diphospho-N-acetylmuramoyl-(N-acetylglucosamine)-L-ala-D-glu-meso-2,6-diaminopimeloyl-D-ala-D-ala → Peptidoglycan polymer (n subunits) + carbon dioxide + Undecaprenyl diphosphate | cytosol | - | 0000000.0.peg.1414 or 0000000.0.peg.3552 | -
Palmitoyl-UDP-glucosyltransferase monoglucosyl | 1,2-Diacyl-sn-glycerol (dihexadecanoyl, n-C16:0) + UDPglucose ⇌ proton + Monoglucosyl-1,2 dipalmitoylglycerol + UDP | cytosol | - | 0000000.0.peg.1908 | -
Palmitoyl-UDP-glucosyltransferase diglucosyl | Monoglucosyl-1,2 dipalmitoylglycerol + UDPglucose ⇌ Diglucosyl-1,2 dipalmitoylglycerol + proton + UDP | cytosol | - | 0000000.0.peg.1908 | -
Stearoyl-UDP-glucosyltransferase monoglucosyl | 1,2-Diacyl-sn-glycerol (dioctadecanoyl, n-C18:0) + UDPglucose → proton + Monoglucosyl-1,2 distearoylglycerol + UDP | cytosol | - | 0000000.0.peg.1908 | -
Stearoyl-UDP-glucosyltransferase diglucosyl | Monoglucosyl-1,2 distearoylglycerol + UDPglucose → Diglucosyl-1,2 distearoylglycerol + proton + UDP | cytosol | - | 0000000.0.peg.1908 | -
Tetradecanoyl-CoA(myristoyl)-glycerol-3-phosphate O-acyltransferase | Glycerol 3-phosphate + Tetradecanoyl-CoA (n-C14:0CoA) ⇌ 1-tetradecanoyl-sn-glycerol 3-phosphate + Coenzyme A | cytosol | - | (0000000.0.peg.1909 and 0000000.0.peg.43) or (0000000.0.peg.43 and 0000000.0.peg.77) | -
Teichoic acid D-alanine substituted export | Peptidoglycan polymer (n-1 subunits) + Prenol-45n teichoic acid-alanine substituted ⇌ glycerol teichoic acid (n=45), linked, D-ala substituted + Undecaprenyl phosphate | cytosol | - | 0000000.0.peg.2346 and 0000000.0.peg.2347 and 0000000.0.peg.3244 | -
Teichoic acid glucose substituted export | Peptidoglycan polymer (n-1 subunits) + Prenol-45n teichoic acid-glucose substituted ⇌ glycerol teichoic acid (n=45), linked, glucose substituted + Undecaprenyl phosphate | cytosol | - | 0000000.0.peg.2346 and 0000000.0.peg.2347 and 0000000.0.peg.3244 | -
Teichoic acid unsubstituted export | Peptidoglycan polymer (n-1 subunits) + Prenol-45n teichoic acid ⇌ glycerol teichoic acid (n=45), linked, unsubstituted + Undecaprenyl phosphate | cytosol | - | 0000000.0.peg.2346 and 0000000.0.peg.2347 and 0000000.0.peg.3244 | -